Organism: Rattus norvegicus
Category: Metabolic

Description
A triglyceride (TG, triacylglycerol, TAG, or triacylglyceride) is an ester derived from glycerol and three fatty acids. Triglycerides are the main constituents of body fat in humans and other animals, as well as vegetable fat. They are also present in the blood to enable the bidirectional transference of adipose fat and blood glucose from the liver, and are a major component of human skin oils (Wikipedia). De novo biosynthesis of triglycerides is also known as the phosphatidic acid pathway, and it is mainly associated with the liver and adipose tissue. All membrane-localized enzymes are coloured dark green in the image. First, dihydroxyacetone phosphate (or glycerone phosphate) from glycolysis is used by the cytosolic enzyme glycerol-3-phosphate dehydrogenase [NAD(+)] to synthesize sn-glycerol 3-phosphate. Second, the mitochondrial outer membrane enzyme glycerol-3-phosphate acyltransferase esterifies an acyl-group to the sn-1 position of sn-glycerol 3-phosphate to form 1-acyl-sn-glycerol 3-phosphate (lysophosphatidic acid or LPA). The next three steps are localized to the endoplasmic reticulum membrane. The enzyme 1-acyl-sn-glycerol-3-phosphate acyltransferase converts LPA into phosphatidic acid (1,2-diacyl-sn-glycerol 3-phosphate) by esterifying an acyl-group to the sn-2 position of the glycerol backbone. Next, magnesium-dependent phosphatidate phosphatase catalyzes the conversion of phosphatidic acid into diacylglycerol. Last, the enzyme diacylglycerol O-acyltransferase synthesizes triacylglycerol from diacylglycerol and a fatty acyl-CoA.

Steps
1. NADH + Dihydroxyacetone phosphate + Hydrogen Ion => NAD + Glycerol 3-phosphate; enzyme: Glycerol-3-phosphate dehydrogenase [NAD(+)], cytoplasmic (Gpd1l)
2. Palmitoleyl-CoA + Glycerol 3-phosphate => Coenzyme A + LPA(16:1(9Z)/0:0); enzyme: Glycerol-3-phosphate acyltransferase 2, mitochondrial (Gpat2)
3. Transport: LPA(16:1(9Z)/0:0) [Mitochondrial Outer Membrane] => LPA(16:1(9Z)/0:0) [Endoplasmic Reticulum Membrane]
4. LPA(16:1(9Z)/0:0) + Palmitoleyl-CoA => Coenzyme A + PA(16:1(9Z)/16:1(9Z)); enzyme: 1-acylglycerol-3-phosphate O-acyltransferase 1
5. Water + PA(16:1(9Z)/16:1(9Z)) => DG(16:1(9Z)/16:1(9Z)/0:0) + Phosphate; enzyme: Lipin 2
6. DG(16:1(9Z)/16:1(9Z)/0:0) + Palmitoleyl-CoA => Coenzyme A + TG(16:1(9Z)/16:1(9Z)/16:1(9Z))[iso]; enzyme: Diacylglycerol O-acyltransferase (Dgat1)

Linked pathways
Glycolysis via Dihydroxyacetone phosphate

Proteins
Glycerol-3-phosphate dehydrogenase [NAD(+)] (Gpd1l, D3ZAP9); Glycerol-3-phosphate acyltransferase 2, mitochondrial (Gpat2, D3ZI76); 1-acylglycerol-3-phosphate O-acyltransferase 1; Lipin 2; Diacylglycerol O-acyltransferase 1 (Dgat1, Q9ERM3)

Metabolites
Coenzyme A; DG(16:1(9Z)/16:1(9Z)/0:0); Dihydroxyacetone phosphate; Glycerol 3-phosphate; Hydrogen Ion; LPA(16:1(9Z)/0:0); NAD; NADH; PA(16:1(9Z)/16:1(9Z)); Palmitoleyl-CoA; Phosphate; TG(16:1(9Z)/16:1(9Z)/16:1(9Z))[iso]; Water

Pathway: De Novo Triacylglycerol Biosynthesis TG(16:1(9Z)/16:1(9Z)/16:1(9Z)) (SMP0089485, PW090505)